Citrate cycle (TCA cycle) in Effusibacillus lacus
Subsystem of 1348429.0 (lanl/friendlyNets), a genome-scale metabolic model of Effusibacillus lacus. It holds 9 reactions and 14 genes.
The model file names no subsystems; reactions are grouped by the subsystem or pathway that their identifiers have in BiGG, VMH, KEGG or MetaCyc, so a group may be only a fragment of its pathway.

- L-Malate + NAD <=> NADH + Oxaloacetate + H+ in the cytosol. (S)-malate:NAD+ oxidoreductase (EC 1.1.1.299, 1.1.1.37), encoded by WP_096181175.1.
- H2O + Acetyl-CoA + Oxaloacetate => CoA + H+ + Citrate in the cytosol. acetyl-CoA:oxaloacetate C-acetyltransferase (thioester-hydrolysing) (EC 2.3.3.1, 2.3.3.16, 2.3.3.3), encoded by WP_096182351.1.
- Citrate <=> H2O + cis-Aconitate in the cytosol. citrate hydro-lyase (cis-aconitate-forming) (EC 4.2.1.3, 4.2.1.4), encoded by WP_096182456.1.
- Isocitrate <=> cis-Aconitate + H2O in the cytosol. isocitrate hydro-lyase (cis-aconitate-forming) (EC 4.2.1.3), encoded by WP_096182456.1.
- ATP + CoA + Succinate => Succinyl-CoA + ADP + Phosphate in the cytosol. Succinate:CoA ligase (ADP-forming) (EC 6.2.1.5), encoded by (WP_096183228.1 or WP_096181823.1) and (WP_096181824.1 or WP_096183226.1).
- L-Malate <=> H2O + Fumarate in the cytosol. (S)-malate hydro-lyase (fumarate-forming) (EC 4.2.1.2), encoded by WP_096183010.1 or WP_096183557.1 or WP_096181816.1 or WP_096181817.1.
- NADP + Isocitrate <=> NADPH + H+ + Oxalosuccinate in the cytosol. Isocitrate:NADP+ oxidoreductase (decarboxylating) (EC 1.1.1.42), encoded by WP_096181174.1.
- Oxalosuccinate + H+ => 2-Oxoglutarate + CO2 in the cytosol. oxalosuccinate carboxy-lyase (2-oxoglutarate-forming) (EC 1.1.1.42, 4.1.1.-), encoded by WP_096181174.1.
- CoA + 2-Oxoglutarate + 2 Oxidizedferredoxin => CO2 + H+ + Succinyl-CoA + 2 Reducedferredoxin in the cytosol. 2-oxoglutarate:ferredoxin oxidoreductase (decarboxylating) (EC 1.2.7.3), encoded by WP_096181592.1 or WP_096181592.1 or WP_096181591.1.

Genes: WP_096181174.1, WP_096181175.1, WP_096183228.1, WP_096181823.1, WP_096181824.1, WP_096183226.1, WP_096183010.1, WP_096183557.1, WP_096181816.1, WP_096181817.1, WP_096182456.1, WP_096182351.1, WP_096181592.1, WP_096181591.1